Pathway: Lysine degradation - Bacillus anthracis A16
KEGG pathway bant00310
Organism: Bacillus anthracis A16 (Prokaryotes > Bacteria > Bacilli > Bacillus)
Derived from the reference map by orthology, which does not show that the pathway is active here.
Class: Metabolism > Amino acid metabolism

## Reactions
- 5-Aminopentanoate <=> 5-Oxopentanoate. 5-Aminopentanoate + 2-Oxoglutarate <=> 5-Oxopentanoate + L-Glutamate (R02274, EC 2.6.1.48). Catalysed by 4-aminobutyrate aminotransferase / (S)-3-amino-2-methylpropionate transaminase / 5-aminovalerate transaminase: A16_03620.
- 5-Oxopentanoate <=> Glutarate. 5-Oxopentanoate + NAD+ + H2O <=> Glutarate + NADH + H+ (R02401, EC 1.2.1.20). Catalysed by succinate-semialdehyde dehydrogenase / glutarate-semialdehyde dehydrogenase: gabD (A16_03640).
- Acetoacetyl-CoA => Acetyl-CoA. 2 Acetyl-CoA <=> CoA + Acetoacetyl-CoA (R00238, EC 2.3.1.9). Catalysed by acetyl-CoA C-acetyltransferase: A16_36940, A16_42410, A16_55980.
- L-Lysine <=> D-Lysine (R00460, EC 5.1.1.10). Catalysed by amino-acid racemase: A16_22560, A16_50020.
- [Dihydrolipoyllysine-residue succinyltransferase] S-glutaryldihydrolipoyllysine => Glutaryl-CoA. Glutaryl-CoA + Enzyme N6-(dihydrolipoyl)lysine <=> CoA + [Dihydrolipoyllysine-residue succinyltransferase] S-glutaryldihydrolipoyllysine (R02571, EC 2.3.1.61). Catalysed by 2-oxoglutarate dehydrogenase E2 component (dihydrolipoamide succinyltransferase): A16_13180.
- Enzyme N6-(dihydrolipoyl)lysine => Enzyme N6-(lipoyl)lysine. Enzyme N6-(dihydrolipoyl)lysine + NAD+ <=> Enzyme N6-(lipoyl)lysine + NADH + H+ (R07618, EC 1.8.1.4). Catalysed by dihydrolipoyl dehydrogenase: A16_28080, A16_41830, A16_43820.
- L-Lysine <=> (3S)-3,6-Diaminohexanoate (R00461, EC 5.4.3.2). Catalysed by lysine 2,3-aminomutase: A16_23380.
- Acetoacetate + Butanoyl-CoA => Acetoacetyl-CoA. Butanoyl-CoA + Acetoacetate <=> Butanoic acid + Acetoacetyl-CoA (R01365, EC 2.8.3.9). Catalysed by acetate CoA/acetoacetate CoA-transferase alpha subunit: A16_23330; acetate CoA/acetoacetate CoA-transferase beta subunit: A16_23340.
- D-Lysine <=> 6-Amino-2-oxohexanoate. D-Lysine + 2-Oxo acid <=> 6-Amino-2-oxohexanoate + D-Amino acid (R02851, EC 2.6.1.21). Catalysed by D-alanine transaminase: A16_22910, A16_54820.
- 4-Trimethylammoniobutanal => 4-Trimethylammoniobutanoate. 4-Trimethylammoniobutanal + NAD+ + H2O <=> 4-Trimethylammoniobutanoate + NADH + H+ (R03283, EC 1.2.1.3). Catalysed by aldehyde dehydrogenase (NAD+): A16_13400, A16_28640, A16_36160.

## Compounds on the reference map, across all species
Acetyl-CoA; 2-Oxoglutarate; Glycine; Succinate; L-Lysine; Thiamin diphosphate; Butanoyl-CoA; Acetoacetate; 2-Oxoadipate; Acetoacetyl-CoA; L-Pipecolate; 5-Aminopentanoate; N6-(L-1,3-Dicarboxypropyl)-L-lysine; (S)-2,3,4,5-Tetrahydropyridine-2-carboxylate; Carnitine; Glutarate; Glutaryl-CoA; D-Lysine; Crotonoyl-CoA; L-2-Aminoadipate; 5-Aminopentanamide; (R)-2-Hydroxyglutarate; (3S)-3,6-Diaminohexanoate; (S)-3-Hydroxybutanoyl-CoA; 4-Trimethylammoniobutanal; 4-Trimethylammoniobutanoate; (3S,5S)-3,5-Diaminohexanoate; Procollagen 5-hydroxy-L-lysine; (3S)-3-Hydroxy-N6,N6,N6-trimethyl-L-lysine; Cadaverine; Protein lysine; N6-Acetyl-L-lysine; 5-Acetamidopentanoate; (S)-2-Hydroxyglutarate; 6-Amino-2-oxohexanoate; 5-Oxopentanoate; 5-Phosphooxy-L-lysine; (S)-5-Amino-3-oxohexanoic acid; N6,N6,N6-Trimethyl-L-lysine; D-Lysopine; L-2-Aminoadipate 6-semialdehyde; Delta1-Piperideine-2-carboxylate; 5-(D-Galactosyloxy)-L-lysine-procollagen; (2R,5S)-2,5-Diaminohexanoate; L-3-Aminobutyryl-CoA; Protein N6-methyl-L-lysine; Protein N6,N6-dimethyl-L-lysine; Protein N6,N6,N6-trimethyl-L-lysine; 6-Acetamido-2-oxohexanoate; 2-Amino-5-oxohexanoate; [Dihydrolipoyllysine-residue succinyltransferase] S-glutaryldihydrolipoyllysine; 5-Aminopentanal; Enzyme N6-(lipoyl)lysine; Enzyme N6-(dihydrolipoyl)lysine; L-Hydroxylysine; 4-Carboxy-1-hydroxybutyryl-ThPP

## Related pathways
- Citrate cycle (TCA cycle); Lysine biosynthesis; Penicillin and cephalosporin biosynthesis; Biotin metabolism
